ih1_transposed_filled_constrained (YahyaFarooqi/AntiGEM), a genome-scale metabolic model of Bacillus subtilis subsp. subtilis str. 168: subsystems with one or two reactions
The model file names no subsystems; reactions are grouped by the subsystem or pathway that their identifiers have in BiGG, VMH, KEGG or MetaCyc, so a group may be only a fragment of its pathway.

- 2-Oxoglutarate + H+ + Isochorismate => 2-Succinyl-6-hydroxy-2,4-cyclohexadiene-1-carboxylate + CO2 + Pyruvate in the cytosol. 2 succinyl 6 hydroxy 2 4 cyclohexadiene 1 carboxylate synthase (EC 4.1.1.71, 4.2.99.20, 2.5.1.64, 2.2.1.9, 4.1.3.-), encoded by menD.
Subsystem: Ubiquinone and other terpenoid-quinone biosynthesis

- D-Fructose 1-phosphate <=> Dihydroxyacetone phosphate + D-Glyceraldehyde in the cytosol. D Fructose 1 phosphate D glyceraldehyde 3 phosphate lyase (EC 4.1.2.13), encoded by fbaA or iolJ.
Subsystem: Fructose and mannose metabolism

- (S)-2-Acetolactate + H+ => R Acetoin + CO2 in the cytosol. Acetolactate decarboxylase (EC 4.1.1.5), encoded by alsD.
Subsystem: Carbohydrate Metabolism

- Adenosine 5'-phosphosulfate + Reduced thioredoxin => AMP + 2 H+ + Sulfite + Oxidized thioredoxin in the cytosol. Adenosine 5'-phosphosulfate reductase; (EC 1.8.4.10), encoded by cysH.
Subsystem: Sulfur metabolism

- R Acetoin + CoA + NAD+ => Acetaldehyde + Acetyl-CoA + H+ + NADH in the cytosol. Acetoin dehydrogenase, encoded by (acuA and acuB and acuC) or (acoA and acoB and acoC and acoL).
Subsystem: Alternate Carbon, Butanediol Metabolism

- 1,4-Dihydroxy-2-naphthoate + All-trans-Heptaprenyl diphosphate + NAD+ => 2 Demethylmenaquinone 7 + CO2 + NADH + Diphosphate in the cytosol. 1 4 dihydroxy 2 naphthoate octaprenyltransferase, encoded by menA.
- 2 Demethylmenaquinone 7 + S-Adenosyl-L-methionine + NADPH => S-Adenosyl-L-homocysteine + Menaquinol 7 + NADP+ in the cytosol. S adenosylmethione2 demthylmenaquinone methyltransferase  menaquinone 7, encoded by menG.
Subsystem: Coenzymes and prosthetic groups

- 5-amino-1-(5-phospho-D-ribosyl)imidazole + ATP + CO2 + H2O => 5-amino-1-(5-phospho-D-ribosyl)imidazole-4-carboxylate + ADP + 2 H+ + Phosphate in the cytosol. Phosphoribosylaminoimidazole carboxylase  ATP dependent, encoded by purE and purK.
Subsystem: Purine metabolism (De novo)

- ATP + H2O => ADP + H+ + Phosphate in the cytosol. ATP maintenance requirement (EC 3.6.1.5, 3.6.3.34, 3.6.3.20, 3.6.3.53, 3.6.3.8, 3.6.3.32, 3.6.4.12, 3.6.3.48, 3.6.3.40, 3.6.3.9, 3.6.3.23, 3.6.3.22, 3.6.3.54, 3.6.3.1, 3.6.1.8, 3.6.3.29, 3.6.3.17, 3.6.3.50, 3.6.3.39, 3.6.3.19, 3.6.3.4, 3.6.3.35, 3.6.3.16, 3.6.4.4, 3.6.3.37, 3.6.4.8, 3.6.3.31, 3.6.3.6, 3.6.4.5, 3.6.3.52, 3.6.3.2, 3.6.3.14, 3.6.3.51, 3.6.3.25, 3.6.3.38, 3.6.3.33, 3.6.3.43, 3.6.4.10, 3.6.4.13, 3.6.3.3, 3.6.3.10, 3.6.3.24, 3.6.3.44, 3.6.3.15, 3.6.3.5, 3.6.1.3, 3.6.1.15, 3.6.4.2, 3.6.4.3, 3.6.3.42, 3.6.3.11, 3.6.3.28, 3.6.3.30, 3.6.4.1, 3.6.4.11, 3.6.3.47, 3.6.4.6, 3.6.3.36, 3.6.3.21, 3.6.3.12, 3.6.3.18, 3.6.3.26, 3.6.3.27, 3.6.3.7, 3.6.4.9, 3.6.4.7, 3.6.3.46, 3.6.3.41, 3.6.3.49), no gene assigned.
- 0.000367 10-Formyltetrahydrofolate + 0.266902 L-Alanine + 0.00467 AMP + 0.193021 L-Arginine + 0.147987 L-Asparagine + 0.148014 L-Aspartate + 105.053 ATP + 0.003205 Calcium + 5e-06 Cardiolipin B subtilis + 0.000251 CDP + 0.001042 CMP + 0.038902 CTP + 0.05699 L-Cysteine + 0.00011 Diglucosyl 1 2 diacylglycerol + 0.022982 DATP + 0.01738 DCTP + 0.017398 DGTP + 0.022899 DTTP + 0.00345 Iron (Fe3+) + 0.00018 GDP + 0.260335 L-Glutamine + 0.260378 L-Glutamate + 0.408288 Glycine + 0.000503 GMP + 0.003624 Glycerol teichoic acid n45 unlinked unsubstituted + 0.002347 Glycerol teichoic acid n45 unlinked D ala substituted + 0.001819 Glycerol teichoic acid n45 unlinked glucose substituted + 0.062667 GTP + 105 H2O + 0.081739 L-Histidine + 0.269905 L-Isoleucine + 0.706312 Potassium + 0.346445 L-Leucine + 7e-06 Lipoteichoic acid n24 linked glucose substituted + 6e-06 Lipoteichoic acid n24 linked N acetyl D glucosamine + 1.8e-05 Lipoteichoic acid n24 linked D alanine substituted + 1.5e-05 Lipoteichoic acid n24 linked unsubstituted + 0.323093 L-Lysine + 2.2e-05 Lysylphophatidylglycerol + 8.6e-05 Monoglucosyl 1 2 diacylglycerol + 0.113326 L-Methionine + 0.101714 Magnesium + 0.000266 Menaquinol 7 + 0.016164 NAD+ + 0.000934 NADP+ + 0.000216 NADPH + 0.101817 Peptidoglycan subunit of Bacillus subtilis + 0.000176 Phosphatidylglycerol B subtils + 0.175939 L-Phenylalanine + 0.000918 Diphosphate + 0.160642 L-Proline + 0.00056 Phosphatidylethanolamine B subtilis + 0.216213 L-Serine + 6.6e-05 Triglucosyl 1 2 diacylglycerol + 0.003112 Minor teichoic acid acetylgalactosamine glucose phosphate n30 + 0.186317 L-Threonine + 0.054336 L-Tryptophan + 0.110824 L-Tyrosine + 0.041501 UTP + 0.306734 L-Valine => 104.997 ADP + 105 H+ + 104.986 Phosphate in the cytosol. B subtilis biomass  demand, no gene assigned.
Subsystem: Biomass and maintenance functions

- D-Glyceraldehyde + H+ + NADPH <=> Glycerol + NADP+ in the cytosol. Alcohol dehydrogenase  glycerol  NADP (EC 1.1.1.372, 1.1.1.72, 1.1.1.21, 1.1.1.2), encoded by akrN or iolS.
Subsystem: Glycerolipid metabolism

- ADP [cytosol] + 4 H+ [extracellular space] + Phosphate [cytosol] <=> ATP [cytosol] + H2O [cytosol] + 3 H+ [cytosol]. ATP synthase (four protons for one ATP) (EC 3.6.3.14), encoded by atpI and atpB and atpE and atpF and atpH and atpA and atpG and atpD and atpC.
- H+ + NADPH + Oxidized thioredoxin => NADP+ + Reduced thioredoxin in the cytosol. Thioredoxin reductase (NADPH) (EC 1.8.1.9, 1.6.4.5), encoded by trxB or trxBB or ffoR.
Subsystem: Oxidative Phosphorylation

- ATP + Ammonium + UTP => ADP + CTP + 2 H+ + Phosphate in the cytosol. CTP synthase  NH3 (EC 6.3.4.2), encoded by pyrG.
- 5-Methylcytosine + H2O + H+ <=> Ammonium + Thymine in the cytosol. 5-Methylcytosine aminohydrolase (EC 3.5.4.1), encoded by tadA.
Subsystem: Nucleotide Metabolism

- 2 Hydrogen peroxide => 2 H2O + O2 in the cytosol. Catalase (EC 1.11.1.21, 1.11.1.6), encoded by katA or katE or katX.
Subsystem: ROS Detoxification

- Farnesyl diphosphate + Isopentenyl diphosphate => Geranylgeranyl diphosphate + Diphosphate in the cytosol. Farnesyltranstransferase (EC 2.5.1.29), no gene assigned.
Subsystem: Cholesterol metabolism

- ATP + Deoxyguanosine => ADP + DGMP + H+ in the cytosol. Deoxyguanosine kinase (EC 2.7.1.74, 2.7.1.145, 2.7.1.113), encoded by dgk.
- ATP + Deoxyadenosine => ADP + DAMP + H+ in the cytosol. Deoxyadenosine kinase (EC 2.7.1.74, 2.7.1.145, 2.7.1.76), encoded by dck.
Subsystem: Purine metabolism

- Geranylgeranyl diphosphate + Isopentenyl diphosphate => All trans Pentaprenyl diphosphate + Diphosphate in the cytosol. Geranylgeranyltranstransferase (EC 2.5.1.81), no gene assigned.
- Isopentenyl diphosphate + All trans Pentaprenyl diphosphate => All trans Hexaprenyl diphosphate + Diphosphate in the cytosol. Trans pentaprenyltranstransferase (EC 2.5.1.-), no gene assigned.
Subsystem: Terpenoid backbone biosynthesis

- Dihydroneopterin => 2 Amino 4 hydroxy 6 hydroxymethyl 7 8 dihydropteridine + Glycolaldehyde in the cytosol. Dihydroneopterin aldolase, encoded by folB.
Subsystem: Folate biosynthesis

- CO2 + H2O <=> H+ + Bicarbonate in the cytosol. HCO3 equilibration reaction (EC 4.2.1.1), no gene assigned.
Subsystem: Butanoate metabolism

- CTP + Glycerol 3-phosphate + H+ => CDPglycerol + Diphosphate in the cytosol. Glycerol-3-phosphate cytidylyltransferase (EC 2.7.7.39), encoded by tagD.
- All trans Hexaprenyl diphosphate + Isopentenyl diphosphate => All-trans-Heptaprenyl diphosphate + Diphosphate in the cytosol. Trans-hexaprenyltranstransferase (EC 2.5.1.-), encoded by hepS and hepT.
Subsystem: Teichoic acid biosynthesis

- Dihydroxyacetone phosphate + H+ + NADH <=> Glycerol 3-phosphate + NAD+ in the cytosol. Glycerol 3 phosphate dehydrogenase  NAD (EC 1.1.1.8, 1.1.1.94), encoded by gpsA.
Subsystem: Glycerophospholipid metabolism

- ATP + L-Glutamate + Ammonium => ADP + L-Glutamine + H+ + Phosphate in the cytosol. Glutamine synthetase (EC 6.3.1.2), encoded by glnA.
- L-Glutamate + H2O + NAD+ => 2-Oxoglutarate + H+ + NADH + Ammonium in the cytosol. Glutamate dehydrogenase  NAD (EC 1.4.1.3, 1.4.1.2, 1.4.1.4), encoded by gudB or rocG.
Subsystem: Glutamate metabolism

- L-Malate + NADP+ => CO2 + NADPH + Pyruvate in the cytosol. Malic enzyme (NADP) (EC 1.1.1.40), encoded by maeB.
- H2O + Diphosphate => H+ + 2 Phosphate in the cytosol. Inorganic diphosphatase (EC 3.6.1.1), encoded by ppaC.
Subsystem: Anaplerotic Reactions

- Cytosine + Alpha-D-Ribose 1-phosphate <=> Cytidine + Phosphate in the cytosol. Pyrimidine-nucleoside phosphorylase (cytosine) (EC 2.4.2.2), encoded by pdp.
Subsystem: Pyrimidine metabolism

- Acetyl-CoA + Phosphate <=> Acetyl phosphate + CoA in the cytosol. Phosphotransacetylase (EC 2.3.1.8), encoded by pta.
Subsystem: Pyruvate metabolism

- ATP + H+ + Sulfate <=> Adenosine 5'-phosphosulfate + Diphosphate in the cytosol. Sulfate adenylyltransferase (EC 2.7.7.4), encoded by sat.
Subsystem: Nucleotides

- ATP + N2-Formyl-N1-(5-phospho-D-ribosyl)glycinamide + L-Glutamine + H2O => ADP + 2-(Formamido)-N1-(5-phospho-D-ribosyl)acetamidine + L-Glutamate + 2 H+ + Phosphate in the cytosol. Phosphoribosylformylglycinamidine synthase (EC 6.3.5.3), encoded by purL and purQ and purS.
- ATP + 2-(Formamido)-N1-(5-phospho-D-ribosyl)acetamidine => ADP + 5-amino-1-(5-phospho-D-ribosyl)imidazole + H+ + Phosphate in the cytosol. Phosphoribosylaminoimidazole synthetase (EC 6.3.3.1), encoded by purM.
Subsystem: Nucleotides and nucleic acids

- FADH2 [cytosol] + 2 H+ [extracellular space] + Menaquinone 7 [cytosol] => FAD [cytosol] + 2 H+ [cytosol] + Menaquinol 7 [cytosol]. Succinate dehydrogenase, encoded by sdhC and sdhA and sdhB.
Subsystem: Carbohydrates and related molecules

- 3 H2O + Hydrogen sulfide + 3 NADP+ <=> 4 H+ + 3 NADPH + Sulfite in the cytosol. Sulfite reductase  NADPH2 (EC 1.8.1.2), encoded by cysI or cysJ.
Subsystem: Phosphate and sulfur

- UDP-N-acetyl-D-glucosamine => UDP N acetyl D galactosamine in the cytosol. UDP N acetylglucosamine 4 epimerase (EC 5.1.3.7, 5.1.3.2), encoded by ytcB or galE.
Subsystem: Aminosugars metabolism